Vitamins and Cofactor Biosynthesis in an organism or community that the file does not name
Subsystem of bin_43_metaspades (gzampieri/coco_paper), a genome-scale metabolic model of an organism or community that the file does not name. It holds 6 reactions and 4 genes.
The model file names no subsystems; reactions are grouped by the subsystem or pathway that their identifiers have in BiGG, VMH, KEGG or MetaCyc, so a group may be only a fragment of its pathway.

1. Acyl Carrier Protein Synthase (ACPS), EC 3.6.1.-
   CoA + H2O -> 2 H+ + Pantetheine 4'-phosphate + Adenosine 3',5'-bisphosphate  (cytosol)
   Genes: bin_43_metaspades__6_29

2. Hydroxymethylpyrimidine kinase (CTP) (HMPK2)
   4-Amino-5-hydroxymethyl-2-methylpyrimidine + CTP -> 4-Amino-2-methyl-5-phosphomethylpyrimidine + CDP + H+  (cytosol)
   Genes: bin_43_metaspades__3_50

3. Hydroxymethylpyrimidine kinase (UTP) (HMPK3)
   4-Amino-5-hydroxymethyl-2-methylpyrimidine + UTP -> 4-Amino-2-methyl-5-phosphomethylpyrimidine + H+ + UDP  (cytosol)
   Genes: bin_43_metaspades__3_50

4. Hydroxymethylpyrimidine kinase (GTP) (HMPK4)
   4-Amino-5-hydroxymethyl-2-methylpyrimidine + GTP -> 4-Amino-2-methyl-5-phosphomethylpyrimidine + GDP + H+  (cytosol)
   Genes: bin_43_metaspades__3_50

5. 2C-methyl-D-erythritol 2,4 cyclodiphosphate dehydratase (MECDPDH4)
   2-C-methyl-D-erythritol 2,4-cyclodiphosphate + H+ + Ferredoxin (reduced form 4:2) -> 1-hydroxy-2-methyl-2-(E)-butenyl 4-diphosphate + H2O + Ferredoxin (oxidized form 4:2)  (cytosol)
   Genes: bin_43_metaspades__1_727

6. Phosphopantothenate-cysteine ligase (PPNCL), EC 6.3.2.5
   D-4'-Phosphopantothenate + CTP + L-Cysteine -> N-((R)-4-Phosphopantothenoyl)-L-cysteine + CDP + H+ + Phosphate  (cytosol)
   Genes: bin_43_metaspades__1_626